A KEGG organism pathway
Organism: Thunnus thynnus (Atlantic bluefin tuna) (Eukaryotes > Animals > Fishes > other Teleostei) (part 5 of 12)
The steps and any description are KEGG's general ones. This genome's genes are matched to them by orthology.

Reaction sequence 77 (genes listed for only part of it)
12. (24E)-3alpha,7alpha,12alpha-Trihydroxy-5beta-cholest-24-enoyl-CoA <=> (24R,25R)-3alpha,7alpha,12alpha,24-Tetrahydroxy-5beta-cholestanoyl-CoA. (24R,25R)-3alpha,7alpha,12alpha,24-Tetrahydroxy-5beta-cholestanoyl-CoA <=> (24E)-3alpha,7alpha,12alpha-Trihydroxy-5beta-cholest-24-enoyl-CoA + H2O (R04813, EC 4.2.1.107). Catalysed by (3R)-3-hydroxyacyl-CoA dehydrogenase / 3a,7a,12a-trihydroxy-5b-cholest-24-enoyl-CoA hydratase / enoyl-CoA hydratase 2: hsd17b4.
13. (24R,25R)-3alpha,7alpha,12alpha,24-Tetrahydroxy-5beta-cholestanoyl-CoA <=> 3alpha,7alpha,12alpha-Trihydroxy-5beta-24-oxocholestanoyl-CoA. (24R,25R)-3alpha,7alpha,12alpha,24-Tetrahydroxy-5beta-cholestanoyl-CoA + NAD+ <=> 3alpha,7alpha,12alpha-Trihydroxy-5beta-24-oxocholestanoyl-CoA + NADH + H+ (R04812, EC 1.1.1.-). Catalysed by (3R)-3-hydroxyacyl-CoA dehydrogenase / 3a,7a,12a-trihydroxy-5b-cholest-24-enoyl-CoA hydratase / enoyl-CoA hydratase 2: hsd17b4.
14. 3alpha,7alpha,12alpha-Trihydroxy-5beta-24-oxocholestanoyl-CoA <=> Choloyl-CoA. Propanoyl-CoA + Choloyl-CoA <=> CoA + 3alpha,7alpha,12alpha-Trihydroxy-5beta-24-oxocholestanoyl-CoA (R03719, EC 2.3.1.176). Catalysed by sterol carrier protein 2: scp2a.
15. Choloyl-CoA <=> Cholic acid. Reaction R07296. No gene is listed for this step.
16. From the product of step 2: 7alpha-Hydroxycholest-4-en-3-one <=> 7alpha-Hydroxy-5beta-cholestan-3-one. Reaction R04817. No gene is listed for this step.
17. 7alpha-Hydroxy-5beta-cholestan-3-one <=> 3alpha,7alpha-Dihydroxy-5beta-cholestane. Reaction R04818 or R04819. No gene is listed for this step.
18. 3alpha,7alpha-Dihydroxy-5beta-cholestane <=> 3alpha,7alpha,26-Trihydroxy-5beta-cholestane. 3alpha,7alpha-Dihydroxy-5beta-cholestane + Oxygen + 2 H+ + 2 Reduced adrenal ferredoxin <=> 3alpha,7alpha,26-Trihydroxy-5beta-cholestane + H2O + 2 Oxidized adrenal ferredoxin (R04806, EC 1.14.15.15). Catalysed by cholestanetriol 26-monooxygenase: cyp27a2, cyp27a1.1, cyp27a3.
19. 3alpha,7alpha,26-Trihydroxy-5beta-cholestane <=> 3alpha,7alpha-Dihydroxy-5beta-cholestan-26-al (R08758, EC 1.14.15.15). Catalysed by cholestanetriol 26-monooxygenase: cyp27a2, cyp27a1.1, cyp27a3.
20. 3alpha,7alpha-Dihydroxy-5beta-cholestan-26-al <=> 3alpha,7alpha-Dihydroxy-5beta-cholestanate. 3alpha,7alpha-Dihydroxy-5beta-cholestan-26-al + Oxygen + 2 H+ + 2 Reduced adrenal ferredoxin <=> 3alpha,7alpha-Dihydroxy-5beta-cholestanate + H2O + 2 Oxidized adrenal ferredoxin (R08760, EC 1.14.15.15). Catalysed by cholestanetriol 26-monooxygenase: cyp27a2, cyp27a1.1, cyp27a3.
21. 3alpha,7alpha-Dihydroxy-5beta-cholestanate <=> (25R)-3alpha,7alpha-Dihydroxy-5beta-cholestanoyl-CoA. Reaction R08738. No gene is listed for this step.
22. (25R)-3alpha,7alpha-Dihydroxy-5beta-cholestanoyl-CoA <=> (25S)-3alpha,7alpha-Dihydroxy-5beta-cholestanoyl-CoA (R08739, EC 5.1.99.4). Catalysed by alpha-methylacyl-CoA racemase: amacr.
23. (25S)-3alpha,7alpha-Dihydroxy-5beta-cholestanoyl-CoA <=> (24E)-3alpha,7alpha-Dihydroxy-5beta-cholest-24-enoyl-CoA. Reaction R08740. No gene is listed for this step.
24. (24E)-3alpha,7alpha-Dihydroxy-5beta-cholest-24-enoyl-CoA <=> (24R,25R)-3alpha,7alpha,24-Trihydroxy-5beta-cholestanoyl-CoA. (24E)-3alpha,7alpha-Dihydroxy-5beta-cholest-24-enoyl-CoA + H2O <=> (24R,25R)-3alpha,7alpha,24-Trihydroxy-5beta-cholestanoyl-CoA (R04809, EC 4.2.1.107). Catalysed by (3R)-3-hydroxyacyl-CoA dehydrogenase / 3a,7a,12a-trihydroxy-5b-cholest-24-enoyl-CoA hydratase / enoyl-CoA hydratase 2: hsd17b4.
25. (24R,25R)-3alpha,7alpha,24-Trihydroxy-5beta-cholestanoyl-CoA <=> 3alpha,7alpha-Dihydroxy-5beta-24-oxocholestanoyl-CoA. (24R,25R)-3alpha,7alpha,24-Trihydroxy-5beta-cholestanoyl-CoA + NAD+ <=> 3alpha,7alpha-Dihydroxy-5beta-24-oxocholestanoyl-CoA + NADH + H+ (R04810, EC 1.1.1.-). Catalysed by (3R)-3-hydroxyacyl-CoA dehydrogenase / 3a,7a,12a-trihydroxy-5b-cholest-24-enoyl-CoA hydratase / enoyl-CoA hydratase 2: hsd17b4.
26. 3alpha,7alpha-Dihydroxy-5beta-24-oxocholestanoyl-CoA <=> Chenodeoxycholoyl-CoA. Propanoyl-CoA + Chenodeoxycholoyl-CoA <=> CoA + 3alpha,7alpha-Dihydroxy-5beta-24-oxocholestanoyl-CoA (R04811, EC 2.3.1.176). Catalysed by sterol carrier protein 2: scp2a.
27. Chenodeoxycholoyl-CoA <=> Chenodeoxycholate. Reaction R03974. No gene is listed for this step.

Reaction sequence 78 (genes listed for only part of it)
1. trans,trans-Farnesyl diphosphate <=> Presqualene diphosphate. 2 trans,trans-Farnesyl diphosphate <=> Diphosphate + Presqualene diphosphate (R00702, EC 2.5.1.21). Catalysed by farnesyl-diphosphate farnesyltransferase: fdft1 (137169837).
2. Presqualene diphosphate <=> Squalene. Presqualene diphosphate + NADPH + H+ <=> Diphosphate + Squalene + NADP+ (R02872, EC 2.5.1.21). Catalysed by farnesyl-diphosphate farnesyltransferase: fdft1.
3. Squalene <=> (S)-2,3-Epoxysqualene. Squalene + Oxygen + [Reduced NADPH---hemoprotein reductase] <=> (S)-2,3-Epoxysqualene + [Oxidized NADPH---hemoprotein reductase] + H2O (R02874, EC 1.14.14.17). Catalysed by squalene monooxygenase: sqlea (137191900).
4. (S)-2,3-Epoxysqualene <=> Lanosterol (R03199, EC 5.4.99.7). Catalysed by lanosterol synthase: lss (137192376).
5. Lanosterol <=> 4,4-Dimethyl-5alpha-cholesta-8,14,24-trien-3beta-ol. Lanosterol + 3 [Reduced NADPH---hemoprotein reductase] + 3 Oxygen <=> 4,4-Dimethyl-5alpha-cholesta-8,14,24-trien-3beta-ol + Formate + 3 [Oxidized NADPH---hemoprotein reductase] + 4 H2O (R05640, EC 1.14.14.154). Catalysed by sterol 14alpha-demethylase: cyp51a1 (137198866).
6. 4,4-Dimethyl-5alpha-cholesta-8,14,24-trien-3beta-ol <=> 14-Demethyllanosterol. 14-Demethyllanosterol + NADP+ <=> 4,4-Dimethyl-5alpha-cholesta-8,14,24-trien-3beta-ol + NADPH + H+ (R05639, EC 1.3.1.70). Catalysed by Delta14-sterol reductase: tm7sf2 (137195324); Delta14-sterol reductase (lamin-B receptor): lbr (137169037).
7. 14-Demethyllanosterol <=> 4alpha-Methylzymosterol-4-carboxylate. 14-Demethyllanosterol + 6 Ferrocytochrome b5 + 3 Oxygen + 6 H+ <=> 4alpha-Methylzymosterol-4-carboxylate + 6 Ferricytochrome b5 + 4 H2O (R07509, EC 1.14.18.9). Catalysed by methylsterol monooxygenase: msmo1 (137179938).
8. 4alpha-Methylzymosterol-4-carboxylate <=> 3-Keto-4-methylzymosterol. 4alpha-Methylzymosterol-4-carboxylate + NADP+ <=> 3-Keto-4-methylzymosterol + NADPH + H+ + CO2 (R07494, EC 1.1.1.170). Catalysed by sterol-4alpha-carboxylate 3-dehydrogenase (decarboxylating): nsdhl (137189212).
9. 3-Keto-4-methylzymosterol <=> 4alpha-Methylzymosterol. 3-Keto-4-methylzymosterol + NADPH + H+ <=> 4alpha-Methylzymosterol + NADP+ (R07495, EC 1.1.1.270). Catalysed by 17beta-estradiol 17-dehydrogenase / 3beta-hydroxysteroid 3-dehydrogenase: hsd17b7 (137188040), 137193864.
10. 4alpha-Methylzymosterol <=> 4alpha-Carboxy-5alpha-cholesta-8,24-dien-3beta-ol. 4alpha-Methylzymosterol + 6 Ferrocytochrome b5 + 3 Oxygen + 6 H+ <=> 4alpha-Carboxy-5alpha-cholesta-8,24-dien-3beta-ol + 6 Ferricytochrome b5 + 4 H2O (R12403, EC 1.14.18.9). Catalysed by methylsterol monooxygenase: msmo1.
11. 4alpha-Carboxy-5alpha-cholesta-8,24-dien-3beta-ol <=> Zymosterone. 4alpha-Carboxy-5alpha-cholesta-8,24-dien-3beta-ol + NADP+ <=> Zymosterone + NADPH + H+ + CO2 (R12404, EC 1.1.1.170). Catalysed by sterol-4alpha-carboxylate 3-dehydrogenase (decarboxylating): nsdhl.
12. Zymosterone <=> Zymosterol. Zymosterone + NADPH + H+ <=> Zymosterol + NADP+ (R12405, EC 1.1.1.270). Catalysed by 17beta-estradiol 17-dehydrogenase / 3beta-hydroxysteroid 3-dehydrogenase: hsd17b7, 137193864.
13. Zymosterol <=> 5alpha-Cholest-8-en-3beta-ol. Zymosterol + NADPH + H+ <=> 5alpha-Cholest-8-en-3beta-ol + NADP+ (R07498, EC 1.3.1.72). Catalysed by Delta24-sterol reductase: dhcr24 (137188097).
14. 5alpha-Cholest-8-en-3beta-ol <=> Lathosterol. Lathosterol <=> 5alpha-Cholest-8-en-3beta-ol (R03353, EC 5.3.3.5). Catalysed by cholestenol Delta-isomerase: ebp (137184535).
15. Lathosterol <=> 7-Dehydrocholesterol. Reaction R07215. No gene is listed for this step.
16. 7-Dehydrocholesterol <=> Cholesterol. Cholesterol + NAD+ <=> 7-Dehydrocholesterol + NADH + H+ (R01451, EC 1.3.1.21). Catalysed by 7-dehydrocholesterol reductase: dhcr7 (137187386). Alternatively: Cholesterol + NADP+ <=> 7-Dehydrocholesterol + NADPH + H+ (R01456, EC 1.3.1.21). Catalysed by 7-dehydrocholesterol reductase: dhcr7.

Reaction sequence 79 (genes listed for only part of it)
1. Dolichyl phosphate <=> N-Acetyl-D-glucosaminyldiphosphodolichol. Reaction R05969. No gene is listed for this step.
2. N-Acetyl-D-glucosaminyldiphosphodolichol <=> N,N'-Chitobiosyldiphosphodolichol. UDP-N-acetyl-D-glucosamine + N-Acetyl-D-glucosaminyldiphosphodolichol <=> UDP + N,N'-Chitobiosyldiphosphodolichol (R05970, EC 2.4.1.141). Catalysed by beta-1,4-N-acetylglucosaminyltransferase: alg13 (137180459), zgc:92907 (137189581); beta-1,4-N-acetylglucosaminyltransferase: alg14 (137173559).
3. N,N'-Chitobiosyldiphosphodolichol <=> (GlcNAc)2 (Man)1 (PP-Dol)1. GDP-D-mannose + N,N'-Chitobiosyldiphosphodolichol <=> GDP + G00003 (R05972, EC 2.4.1.142). Catalysed by beta-1,4-mannosyltransferase: alg1 (137200868).
4. (GlcNAc)2 (Man)1 (PP-Dol)1 <=> (GlcNAc)2 (Man)2 (PP-Dol)1. GDP-D-mannose + G00003 <=> GDP + G00004 (R05973, EC 2.4.1.132). Catalysed by alpha-1,3/alpha-1,6-mannosyltransferase: alg2 (137191483).
5. (GlcNAc)2 (Man)2 (PP-Dol)1 <=> (GlcNAc)2 (Man)3 (PP-Dol)1. GDP-D-mannose + G00004 <=> GDP + G00005 (R06238, EC 2.4.1.257). Catalysed by alpha-1,3/alpha-1,6-mannosyltransferase: alg2.
6. (GlcNAc)2 (Man)3 (PP-Dol)1 <=> (GlcNAc)2 (Man)4 (PP-Dol)1. G00005 + GDP-D-mannose <=> G10526 + GDP (R06127, EC 2.4.1.131). Catalysed by alpha-1,2-mannosyltransferase: alg11 (137177308), 137193242.
7. (GlcNAc)2 (Man)4 (PP-Dol)1 <=> (GlcNAc)2 (Man)5 (PP-Dol)1. G10526 + GDP-D-mannose <=> G00006 + GDP (R06128, EC 2.4.1.131). Catalysed by alpha-1,2-mannosyltransferase: alg11, 137193242.
8. (GlcNAc)2 (Man)5 (PP-Dol)1 <=> (GlcNAc)2 (Man)6 (PP-Dol)1. Dolichyl phosphate D-mannose + G00006 <=> Dolichyl phosphate + G10595 (R06258, EC 2.4.1.258). Catalysed by alpha-1,3-mannosyltransferase: alg3 (137194120).
9. (GlcNAc)2 (Man)6 (PP-Dol)1 <=> (GlcNAc)2 (Man)7 (PP-Dol)1. Reaction R06259. No gene is listed for this step.
10. (GlcNAc)2 (Man)7 (PP-Dol)1 <=> (GlcNAc)2 (Man)8 (PP-Dol)1. Dolichyl phosphate D-mannose + G10596 <=> Dolichyl phosphate + G10597 (R06260, EC 2.4.1.260). Catalysed by alpha-1,6-mannosyltransferase: alg12 (137175979).
11. (GlcNAc)2 (Man)8 (PP-Dol)1 <=> (GlcNAc)2 (Man)9 (PP-Dol)1. Reaction R06261. No gene is listed for this step.
12. From the substrate of step 1: Dolichyl phosphate <=> Dolichyl beta-D-glucosyl phosphate. UDP-glucose + Dolichyl phosphate <=> UDP + Dolichyl beta-D-glucosyl phosphate (R01005, EC 2.4.1.117). Catalysed by dolichyl-phosphate beta-glucosyltransferase: alg5 (137195679).
13. Dolichyl beta-D-glucosyl phosphate + (GlcNAc)2 (Man)9 (PP-Dol)1 <=> (Glc)1 (GlcNAc)2 (Man)9 (PP-Dol)1. Dolichyl D-glucosyl phosphate + G00007 <=> Dolichyl phosphate + G10598 (R06262, EC 2.4.1.267). Catalysed by alpha-1,3-glucosyltransferase: alg6 (137187493).
14. (Glc)1 (GlcNAc)2 (Man)9 (PP-Dol)1 <=> (Glc)2 (GlcNAc)2 (Man)9 (PP-Dol)1. Dolichyl D-glucosyl phosphate + G10598 <=> Dolichyl phosphate + G10599 (R06263, EC 2.4.1.265). Catalysed by alpha-1,3-glucosyltransferase: alg8 (137196168).
15. (Glc)2 (GlcNAc)2 (Man)9 (PP-Dol)1 <=> (Glc)3 (GlcNAc)2 (Man)9 (PP-Dol)1. Dolichyl D-glucosyl phosphate + G10599 <=> Dolichyl phosphate + G00008 (R06264, EC 2.4.1.256). Catalysed by alpha-1,2-glucosyltransferase: alg10 (137175822).

Reaction sequence 80 (genes listed for only part of it)
1. Dolichyl phosphate D-mannose + [Protein]-L-serine <=> (Man)1 (Ser/Thr)1. Dolichyl phosphate D-mannose + [Protein]-L-serine <=> Dolichyl phosphate + G13027 (R07620, EC 2.4.1.109). Catalysed by dolichyl-phosphate-mannose-protein mannosyltransferase: pomt1 (137171189), pomt2 (137199906).
2. (Man)1 (Ser/Thr)1 <=> (GlcNAc)1 (Man)1 (Ser/Thr)1. UDP-N-acetyl-D-glucosamine + G13027 <=> UDP + G13087 (R11407, EC 2.4.1.312). Catalysed by protein O-mannose beta-1,4-N-acetylglucosaminyltransferase: pomgnt2 (137191955).
3. (GlcNAc)1 (Man)1 (Ser/Thr)1 <=> O-mannose core M3. G13087 + UDP-N-acetyl-D-galactosamine <=> O-mannose core M3 + UDP (R12292, EC 2.4.1.313). Catalysed by beta-1,3-N-acetylgalactosaminyltransferase 2: b3galnt2 (137196802).
4. O-mannose core M3 <=> Phospho-core M3. O-mannose core M3 + ATP <=> Phospho-core M3 + ADP (R12293, EC 2.7.1.183). Catalysed by glycoprotein-mannosyl O6-kinase: pomk (137170477).
5. New starting compound: CTP + D-Ribitol 5-phosphate <=> CDP-ribitol. Reaction R02921. No gene is listed for this step.
6. CDP-ribitol + Phospho-core M3 <=> (GalNAc)1 (GlcNAc)1 (Man)1 (Rib-ol)1 (P)2 (Ser/Thr)1. Phospho-core M3 + CDP-ribitol <=> G13093 + CMP (R12294, EC 2.7.8.-). Catalysed by fukutin: fktn (137170320).
7. (GalNAc)1 (GlcNAc)1 (Man)1 (Rib-ol)1 (P)2 (Ser/Thr)1 <=> (GalNAc)1 (GlcNAc)1 (Man)1 (Rib-ol)2 (P)3 (Ser/Thr)1. G13093 + CDP-ribitol <=> G13094 + CMP (R12295, EC 2.7.8.-). Catalysed by fukutin-related protein: fkrp (137186106).
8. (GalNAc)1 (GlcNAc)1 (Man)1 (Rib-ol)2 (P)3 (Ser/Thr)1 <=> (GalNAc)1 (GlcNAc)1 (Man)1 (Rib-ol)2 (Xyl)1 (P)3 (Ser/Thr)1. UDP-D-xylose + G13094 <=> UDP + G13095 (R12244, EC 2.4.2.61). Catalysed by alpha-dystroglycan beta1,4-xylosyltransferase: rxylt1 (137182747).
9. (GalNAc)1 (GlcNAc)1 (Man)1 (Rib-ol)2 (Xyl)1 (P)3 (Ser/Thr)1 <=> (GalNAc)1 (GlcA)1 (GlcNAc)1 (Man)1 (Rib-ol)2 (Xyl)1 (P)3 (Ser/Thr)1. G13095 + UDP-D-glucuronate <=> G13096 + UDP (R12296, EC 2.4.1.-). Catalysed by beta-1,4-glucuronyltransferase 1: b4gat1 (137174518).
10. (GalNAc)1 (GlcA)1 (GlcNAc)1 (Man)1 (Rib-ol)2 (Xyl)1 (P)3 (Ser/Thr)1 <=> (GalNAc)1 (GlcA)1 (GlcNAc)1 (Man)1 (Rib-ol)2 (Xyl)2 (P)3 (Ser/Thr)1. G13096 + UDP-D-xylose <=> G13097 + UDP (R12297, EC 2.4.2.-). Catalysed by glycosyltransferase-like protein LARGE: large1 (137175657), large2 (137184154).
11. (GalNAc)1 (GlcA)1 (GlcNAc)1 (Man)1 (Rib-ol)2 (Xyl)2 (P)3 (Ser/Thr)1 <=> (GalNAc)1 (GlcA)2 (GlcNAc)1 (Man)1 (Rib-ol)2 (Xyl)2 (P)3 (Ser/Thr)1. G13097 + UDP-D-glucuronate <=> G13098 + UDP (R12298, EC 2.4.1.-). Catalysed by glycosyltransferase-like protein LARGE: large1, large2.

Reaction sequence 81 (genes listed for only part of it)
1. D-Ribulose 1,5-bisphosphate <=> 2-Phosphoglycolate + 3-Phospho-D-glycerate. Reaction R03140. No gene is listed for this step.
2. 2-Phosphoglycolate <=> Glycolate. 2-Phosphoglycolate + H2O <=> Glycolate + Orthophosphate (R01334, EC 3.1.3.18). Catalysed by phosphoglycolate phosphatase: pgp (137171665).
3. Glycolate + Oxygen <=> Glyoxylate + Hydrogen peroxide (R00475, EC 1.1.3.15). Catalysed by (S)-2-hydroxy-acid oxidase: hao1 (137168061), hao2 (137193109).
4. Hydrogen peroxide => Oxygen. 2 Hydrogen peroxide <=> Oxygen + 2 H2O (R00009, EC 1.11.1.6). Catalysed by catalase: cat (137183377).
5. From the product of step 3: Glyoxylate + L-Glutamate <=> 2-Oxoglutarate + Glycine. Glycine + 2-Oxoglutarate <=> Glyoxylate + L-Glutamate (R00372, EC 2.6.1.44). Catalysed by alanine-glyoxylate transaminase / serine-glyoxylate transaminase / serine-pyruvate transaminase: agxta (137188263), agxtb (137193418).
  Alternative to step 5: Glyoxylate <=> Glycine. L-Alanine + Glyoxylate <=> Pyruvate + Glycine (R00369, EC 2.6.1.44). Catalysed by alanine-glyoxylate transaminase / serine-glyoxylate transaminase / serine-pyruvate transaminase: agxta, agxtb.
6. Glycine <=> L-Serine. 5,10-Methylenetetrahydrofolate + Glycine + H2O <=> Tetrahydrofolate + L-Serine (R00945, EC 2.1.2.1). Catalysed by glycine hydroxymethyltransferase: shmt2 (137181268), 137184259, shmt1 (137200928).
7. L-Serine + Glyoxylate <=> Hydroxypyruvate + Glycine (R00588, EC 2.6.1.45). Catalysed by alanine-glyoxylate transaminase / serine-glyoxylate transaminase / serine-pyruvate transaminase: agxta, agxtb.
8. Hydroxypyruvate <=> D-Glycerate. D-Glycerate + NAD+ <=> Hydroxypyruvate + NADH + H+ (R01388, EC 1.1.1.81). Catalysed by glyoxylate/hydroxypyruvate reductase: grhprb (137179702), grhpra (137189368). Alternatively: D-Glycerate + NADP+ <=> Hydroxypyruvate + NADPH + H+ (R01392, EC 1.1.1.79, 1.1.1.81). Catalysed by glyoxylate/hydroxypyruvate reductase: grhprb, grhpra.
9. D-Glycerate <=> 3-Phospho-D-glycerate. Reaction R01514. No gene is listed for this step.
10. From the product of step 7: Glycine <=> Ammonia. Reaction R01221 (gldc, dldh, amt, gcshb, 137182960), as in step 4 of reaction sequence 46.

Reaction sequence 82 (genes listed for only part of it)
1. GTP <=> Formamidopyrimidine nucleoside triphosphate. Reaction R00428 (gch2, 137187595), as in step 1 of reaction sequence 24.
2. Formamidopyrimidine nucleoside triphosphate <=> 2,5-Diaminopyrimidine nucleoside triphosphate. Reaction R05046 (gch2, 137187595), as in step 2 of reaction sequence 24.
3. 2,5-Diaminopyrimidine nucleoside triphosphate <=> 2,5-Diamino-6-(5'-triphosphoryl-3',4'-trihydroxy-2'-oxopentyl)-amino-4-oxopyrimidine. Reaction R05048 (gch2, 137187595), as in step 3 of reaction sequence 24.
4. 2,5-Diamino-6-(5'-triphosphoryl-3',4'-trihydroxy-2'-oxopentyl)-amino-4-oxopyrimidine <=> 7,8-Dihydroneopterin 3'-triphosphate. Reaction R04639 (gch2, 137187595), as in step 4 of reaction sequence 24.
5. 7,8-Dihydroneopterin 3'-triphosphate <=> Dihydroneopterin phosphate. Reaction R04638. No gene is listed for this step.
6. Dihydroneopterin phosphate <=> 7,8-Dihydroneopterin. Reaction R04621. No gene is listed for this step.
  Alternative to steps 5-6: 7,8-Dihydroneopterin 3'-triphosphate <=> 7,8-Dihydroneopterin. 7,8-Dihydroneopterin 3'-triphosphate + 3 H2O <=> 7,8-Dihydroneopterin + 3 Orthophosphate (R04620, EC 3.1.3.1). Catalysed by alkaline phosphatase: alpl (137181122), alp3 (137185694), 137187659, alpi.1 (137187660).
7. 7,8-Dihydroneopterin <=> 6-(Hydroxymethyl)-7,8-dihydropterin. Reaction R03504. No gene is listed for this step.
8. 6-(Hydroxymethyl)-7,8-dihydropterin <=> 6-Hydroxymethyl-7,8-dihydropterin diphosphate. Reaction R03503. No gene is listed for this step.
9. From the product of step 7: 6-(Hydroxymethyl)-7,8-dihydropterin <=> Dihydropteroate. Reaction R03066. No gene is listed for this step.
10. From the product of step 8: 6-Hydroxymethyl-7,8-dihydropterin diphosphate <=> Dihydropteroate. Reaction R03067. No gene is listed for this step.
11. Dihydropteroate <=> Dihydrofolate. ATP + Dihydropteroate + L-Glutamate <=> ADP + Orthophosphate + Dihydrofolate (R02237, EC 6.3.2.17). Catalysed by folylpolyglutamate synthase: 137170485.
12. Dihydrofolate <=> Tetrahydrofolate. Tetrahydrofolate + NAD+ <=> Dihydrofolate + NADH + H+ (R00936, EC 1.5.1.3). Catalysed by dihydrofolate reductase: zgc:153031 (137182765), dhfr (137190770). Alternatively: Tetrahydrofolate + NADP+ <=> Dihydrofolate + NADPH + H+ (R00939, EC 1.5.1.3). Catalysed by dihydrofolate reductase: zgc:153031, dhfr.

Reaction sequence 83 (genes listed for only part of it)
1. 1-Phosphatidyl-D-myo-inositol <=> (GlcNAc)1 (Ino-P)1. UDP-N-acetyl-D-glucosamine + 1-Phosphatidyl-D-myo-inositol <=> UDP + G00143 (R05916, EC 2.4.1.198). Catalysed by phosphatidylinositol N-acetylglucosaminyltransferase subunit A: piga (137192835); phosphatidylinositol N-acetylglucosaminyltransferase subunit H: pigh (137169684); phosphatidylinositol N-acetylglucosaminyltransferase subunit C: pigc (137188082); phosphatidylinositol N-acetylglucosaminyltransferase subunit Q: pigq (137200864); phosphatidylinositol N-acetylglucosaminyltransferase subunit P: pigp (137171801); dolichol phosphate-mannose biosynthesis regulatory protein: dpm2 (137170715); phosphatidylinositol N-acetylglucosaminyltransferase subunit Y: 137182599.
2. (GlcNAc)1 (Ino-P)1 <=> (GlcN)1 (Ino-P)1. G00143 + H2O <=> G00144 + Acetate (R05917, EC 3.5.1.89). Catalysed by N-acetylglucosaminylphosphatidylinositol deacetylase: pigl (137195300).
3. (GlcN)1 (Ino-P)1 <=> (GlcN)1 (Ino(acyl)-P)1. Reaction R05918. No gene is listed for this step.
4. (GlcN)1 (Ino(acyl)-P)1 <=> (GlcN)1 (Ino(acyl)-P)1 (Man)1. Dolichyl phosphate D-mannose + G00145 <=> Dolichyl phosphate + G00146 (R05919, EC 2.4.1.-). Catalysed by GPI mannosyltransferase 1 subunit M: pigm (137173485); GPI mannosyltransferase 1 subunit X: pigx (137188109).
5. (GlcN)1 (Ino(acyl)-P)1 (Man)1 <=> (GlcN)1 (Ino(acyl)-P)1 (Man)2. G00146 + Dolichyl phosphate D-mannose <=> G13128 + Dolichyl phosphate (R12350, EC 2.4.1.-). Catalysed by GPI mannosyltransferase 2: pigv (137191690).
6. (GlcN)1 (Ino(acyl)-P)1 (Man)2 <=> (GlcN)1 (Ino(acyl)-P)1 (Man)2 (EtN)1 (P)1. G13128 + Phosphatidylethanolamine <=> G00148 + 1,2-Diacyl-sn-glycerol (R12351, EC 2.7.-.-). Catalysed by GPI ethanolamine phosphate transferase 1: pign (137173729).
7. (GlcN)1 (Ino(acyl)-P)1 (Man)2 (EtN)1 (P)1 <=> (GlcN)1 (Ino(acyl)-P)1 (Man)3 (EtN)1 (P)1. Dolichyl phosphate D-mannose + G00148 <=> Dolichyl phosphate + G00149 (R05922, EC 2.4.1.-). Catalysed by GPI mannosyltransferase 3: pigb (137183289).
8. (GlcN)1 (Ino(acyl)-P)1 (Man)3 (EtN)1 (P)1 <=> (GlcN)1 (Ino(acyl)-P)1 (Man)3 (EtN)2 (P)2. Phosphatidylethanolamine + G00149 <=> 1,2-Diacyl-sn-glycerol + G13044 (R08107, EC 2.7.-.-). Catalysed by GPI ethanolamine phosphate transferase 2/3 subunit F: pigf (137171932).
9. (GlcN)1 (Ino(acyl)-P)1 (Man)3 (EtN)2 (P)2 <=> (GlcN)1 (Ino(acyl)-P)1 (Man)3 (EtN)3 (P)3. Phosphatidylethanolamine + G13044 <=> 1,2-Diacyl-sn-glycerol + G13152 (R12702, EC 2.7.-.-). Catalysed by GPI ethanolamine phosphate transferase 2/3 subunit F: pigf; ethanolamine phosphate transferase 2 subunit G: pigg (137189018).

Reaction sequence 84
1. L-Glutamine <=> Carbamoyl phosphate. 2 ATP + L-Glutamine + HCO3- + H2O <=> 2 ADP + Orthophosphate + L-Glutamate + Carbamoyl phosphate (R00575, EC 6.3.5.5). Catalysed by carbamoyl-phosphate synthase / aspartate carbamoyltransferase / dihydroorotase: cad (137169408).
2. Carbamoyl phosphate <=> N-Carbamoyl-L-aspartate. Carbamoyl phosphate + L-Aspartate <=> Orthophosphate + N-Carbamoyl-L-aspartate (R01397, EC 2.1.3.2). Catalysed by carbamoyl-phosphate synthase / aspartate carbamoyltransferase / dihydroorotase: cad.
3. N-Carbamoyl-L-aspartate <=> (S)-Dihydroorotate. (S)-Dihydroorotate + H2O <=> N-Carbamoyl-L-aspartate (R01993, EC 3.5.2.3). Catalysed by carbamoyl-phosphate synthase / aspartate carbamoyltransferase / dihydroorotase: cad.
4. (S)-Dihydroorotate <=> Orotate. (S)-Dihydroorotate + Quinone <=> Orotate + Hydroquinone (R01868, EC 1.3.5.2). Catalysed by dihydroorotate dehydrogenase: dhodh (137181448).
5. Orotate + 5-Phospho-alpha-D-ribose 1-diphosphate <=> Orotidine 5'-phosphate. Orotidine 5'-phosphate + Diphosphate <=> Orotate + 5-Phospho-alpha-D-ribose 1-diphosphate (R01870, EC 2.4.2.10). Catalysed by uridine monophosphate synthetase: umps (137192443).
6. Orotidine 5'-phosphate <=> UMP. Orotidine 5'-phosphate <=> UMP + CO2 (R00965, EC 4.1.1.23). Catalysed by uridine monophosphate synthetase: umps.

Reaction sequence 85 (genes listed for only part of it)
1. Propanoyl-CoA <=> Propenoyl-CoA. Electron-transferring flavoprotein + Propanoyl-CoA <=> Reduced electron-transferring flavoprotein + Propenoyl-CoA (R04432, EC 1.3.8.1). Catalysed by butyryl-CoA dehydrogenase: acads. Alternatively: Propanoyl-CoA + Oxygen <=> Propenoyl-CoA + Hydrogen peroxide (R12356, EC 1.3.3.6). Catalysed by acyl-CoA oxidase: acox3, acox1.
2. Propenoyl-CoA <=> 3-Hydroxypropionyl-CoA. 3-Hydroxypropionyl-CoA <=> Propenoyl-CoA + H2O (R03045, EC 4.2.1.17). Catalysed by enoyl-CoA hydratase: echs1; enoyl-CoA hydratase / 3-hydroxyacyl-CoA dehydrogenase / 3,2-trans-enoyl-CoA isomerase: ehhadh; enoyl-CoA hydratase / long-chain 3-hydroxyacyl-CoA dehydrogenase: hadhab.
3. 3-Hydroxypropionyl-CoA <=> 3-Hydroxypropanoate. 3-Hydroxypropanoate + CoA <=> 3-Hydroxypropionyl-CoA + H2O (R03158, EC 3.1.2.4). Catalysed by 3-hydroxyisobutyryl-CoA hydrolase: hibch (137192372).
4. 3-Hydroxypropanoate <=> 3-Oxopropanoate. Reaction R01608. No gene is listed for this step.
5. 3-Oxopropanoate <=> Acetyl-CoA. 3-Oxopropanoate + CoA + NAD+ <=> Acetyl-CoA + CO2 + NADH + H+ (R00705, EC 1.2.1.18, 1.2.1.27). Catalysed by malonate-semialdehyde dehydrogenase (acetylating) / methylmalonate-semialdehyde dehydrogenase: 137169633, aldh6a1 (137199510). Alternatively: 3-Oxopropanoate + CoA + NADP+ <=> Acetyl-CoA + CO2 + NADPH + H+ (R00706, EC 1.2.1.18). Catalysed by malonate-semialdehyde dehydrogenase (acetylating) / methylmalonate-semialdehyde dehydrogenase: 137169633, aldh6a1.

Reaction sequence 86 (genes listed for only part of it)
1. L-Glutamyl-tRNA(Glu) <=> (S)-4-Amino-5-oxopentanoate. Reaction R04109. No gene is listed for this step.
2. (S)-4-Amino-5-oxopentanoate <=> 5-Aminolevulinate. Reaction R02272. No gene is listed for this step.
3. 5-Aminolevulinate <=> Porphobilinogen. Reaction R00036 (alad), as in step 2 of reaction sequence 16.
4. Porphobilinogen <=> Hydroxymethylbilane. Reaction R00084 (137185630), as in step 3 of reaction sequence 16.
5. Hydroxymethylbilane <=> Uroporphyrinogen III. Reaction R03165 (uros), as in step 4 of reaction sequence 16.
6. Uroporphyrinogen III <=> Coproporphyrinogen III. Reaction R03197 (urod), as in step 5 of reaction sequence 16.
7. Coproporphyrinogen III <=> Coproporphyrin III. Coproporphyrinogen III + 3 Oxygen <=> Coproporphyrin III + 3 Hydrogen peroxide (R04178, EC 1.3.3.15). Catalysed by protoporphyrinogen/coproporphyrinogen III oxidase: ppox.
8. Coproporphyrin III <=> Fe-coproporphyrin III. Fe-coproporphyrin III + 2 H+ <=> Coproporphyrin III + Fe2+ (R11329, EC 4.99.1.9). Catalysed by protoporphyrin/coproporphyrin ferrochelatase: fech.
9. Fe-coproporphyrin III <=> Heme. Reaction R11522. No gene is listed for this step.

Reaction sequence 87 (genes listed for only part of it)
1. L-Tyrosine <=> 3-(4-Hydroxyphenyl)pyruvate. L-Tyrosine + 2-Oxoglutarate <=> 3-(4-Hydroxyphenyl)pyruvate + L-Glutamate (R00734, EC 2.6.1.1, 2.6.1.5). Catalysed by tyrosine aminotransferase: tat; aspartate aminotransferase, cytoplasmic: 137180180, got1l1 (137194531), got1 (137197025); aspartate aminotransferase, mitochondrial: 137183451. Alternatively: L-Tyrosine + H2O + Oxygen <=> 3-(4-Hydroxyphenyl)pyruvate + Ammonia + Hydrogen peroxide (R00729, EC 1.4.3.2). Catalysed by L-amino-acid oxidase: 137175200.
2. 3-(4-Hydroxyphenyl)pyruvate <=> Homogentisate. Reaction R02521. No gene is listed for this step.
3. Homogentisate <=> 4-Maleylacetoacetate. Homogentisate + Oxygen <=> 4-Maleylacetoacetate (R02519, EC 1.13.11.5). Catalysed by homogentisate 1,2-dioxygenase: hgd (137173176).
4. 4-Maleylacetoacetate <=> 4-Fumarylacetoacetate (R03181, EC 5.2.1.2). Catalysed by maleylacetoacetate isomerase: gstz1 (137199516).
5. 4-Fumarylacetoacetate <=> Acetoacetate + Fumarate. Acetoacetate + Fumarate <=> 4-Fumarylacetoacetate + H2O (R01364, EC 3.7.1.2). Catalysed by fumarylacetoacetase: fah (137188291).

Reaction sequence 88 (genes listed for only part of it)
1. Pregnenolone <=> 17alpha-Hydroxypregnenolone. Reaction R03783 (cyp17a2, cyp17a1), as in step 1 of reaction sequence 21.
2. 17alpha-Hydroxypregnenolone <=> 17alpha-Hydroxyprogesterone. 17alpha-Hydroxypregnenolone + NAD+ <=> 17alpha-Hydroxyprogesterone + NADH + H+ (R03327, EC 1.1.1.145, 5.3.3.1). Catalysed by 3beta-hydroxy-Delta5-steroid dehydrogenase / steroid Delta-isomerase: hsd3b1.
3. 17alpha-Hydroxyprogesterone <=> 5alpha-Pregnan-17alpha-ol-3,20-dione. 5alpha-Pregnan-17alpha-ol-3,20-dione + NADP+ <=> 17alpha-Hydroxyprogesterone + NADPH + H+ (R13215, EC 1.3.1.22). Catalysed by 3-oxo-5-alpha-steroid 4-dehydrogenase 1: srd5a1.
4. 5alpha-Pregnan-17alpha-ol-3,20-dione <=> 5alpha-Pregnane-3alpha,17alpha-diol-20-one. Reaction R13216 or R13217. No gene is listed for this step.
5. 5alpha-Pregnane-3alpha,17alpha-diol-20-one <=> Androsterone. 5alpha-Pregnane-3alpha,17alpha-diol-20-one + [Reduced NADPH---hemoprotein reductase] + Oxygen <=> Androsterone + Acetate + [Oxidized NADPH---hemoprotein reductase] + H2O (R13218, EC 1.14.14.32). Catalysed by steroid 17alpha-monooxygenase / 17alpha-hydroxyprogesterone deacetylase: cyp17a2, cyp17a1.
6. Androsterone <=> Androstan-3alpha,17beta-diol. Reaction R13039 or R13219. No gene is listed for this step.
7. Androstan-3alpha,17beta-diol <=> Dihydrotestosterone. Androstan-3alpha,17beta-diol + NAD+ <=> Dihydrotestosterone + NADH + H+ (R04330, EC 1.1.1.-). Catalysed by 11-cis-retinol dehydrogenase / 3alpha-hydroxysteroid dehydrogenase: rdh5 (137182250).

Reaction sequence 89 (genes listed for only part of it)
1. ADP <=> dADP. Reaction R02017. No gene is listed for this step.
2. dADP <=> dATP. ATP + dADP <=> ADP + dATP (R01137, EC 2.7.4.6). Catalysed by nucleoside-diphosphate kinase: nme4, nme6, 137172047, nme7, 137200778, nme3.
3. New starting compound: GDP <=> dGDP. Reaction R02019. No gene is listed for this step.
4. dGDP <=> dGTP. ATP + dGDP <=> ADP + dGTP (R01857, EC 2.7.4.6). Catalysed by nucleoside-diphosphate kinase: nme4, nme6, 137172047, nme7, 137200778, nme3.
5. New starting compound: CDP <=> dCDP. Reaction R02024. No gene is listed for this step.
6. dCDP <=> dCTP. ATP + dCDP <=> ADP + dCTP (R02326, EC 2.7.4.6). Catalysed by nucleoside-diphosphate kinase: nme4, nme6, 137172047, nme7, 137200778, nme3.
7. New starting compound: UDP <=> dUDP. Reaction R02018. No gene is listed for this step.
8. dUDP <=> dUTP. Reaction R02331 (nme4, nme6, 137172047, nme7, 137200778, nme3), as in step 2 of reaction sequence 52.

Reaction sequence 90
1. 1D-myo-Inositol 1,3,4,5-tetrakisphosphate <=> 1D-myo-Inositol 1,3,4-trisphosphate. 1D-myo-Inositol 1,3,4,5-tetrakisphosphate + H2O <=> 1D-myo-Inositol 1,3,4-trisphosphate + Orthophosphate (R03430, EC 3.1.3.56). Catalysed by inositol polyphosphate 5-phosphatase INPP5J/K: inpp5ja (137171045), inpp5ka (137185680), inpp5kb (137195622), inpp5jb (137197316).
2. 1D-myo-Inositol 1,3,4-trisphosphate <=> D-myo-Inositol 3,4-bisphosphate. 1D-myo-Inositol 1,3,4-trisphosphate + H2O <=> D-myo-Inositol 3,4-bisphosphate + Orthophosphate (R03427, EC 3.1.3.57). Catalysed by inositol polyphosphate 1-phosphatase: inpp1 (137181746).
3. D-myo-Inositol 3,4-bisphosphate <=> 1D-myo-Inositol 3-phosphate. D-myo-Inositol 3,4-bisphosphate + H2O <=> 1D-myo-Inositol 3-phosphate + Orthophosphate (R04372, EC 3.1.3.66). Catalysed by inositol polyphosphate-4-phosphatase: 137176781, inpp4b (137179883), inpp4aa (137192880).

Name of this pathway: Metabolic pathways - Thunnus thynnus (Atlantic bluefin tuna)
KEGG pathway tty01100
